iLB1025 (pwendering/respiration_modelling): Phosphoglycerolipid metabolism (part 2 of 2)
Organism: an organism or community that the file does not name
154 reactions and 23 genes.
The model file names no subsystems; reactions are grouped by the subsystem or pathway that their identifiers have in BiGG, VMH, KEGG or MetaCyc, so a group may be only a fragment of its pathway.

reaction | equation | compartment | EC | gene rule | PMID
PAPA_DHA_PALM_c: Phosphatidate phosphatase (22:6(4Z,7Z,10Z,13Z,16Z,19Z)/16:0) | H2O + 1-4,7,10,13,16,19-docosahexaenoyl-2-hexadecanoyl-sn-glycerol-3-phosphate => 1,2-Diacyl-sn-glycerol(22:6(4Z,7Z,10Z,13Z,16Z,19Z)/16:0) + Phosphate | cytoplasm | - | 309510 or 302974 or 311170 | -
DAGK_DHA_PALM_c: Diacylglycerol kinase(22:6(4Z,7Z,10Z,13Z,16Z,19Z)/16:0) | 1,2-Diacyl-sn-glycerol(22:6(4Z,7Z,10Z,13Z,16Z,19Z)/16:0) + ATP => ADP + H+ + 1-4,7,10,13,16,19-docosahexaenoyl-2-hexadecanoyl-sn-glycerol-3-phosphate | cytoplasm | - | 306525 | -
AGPATCOA_DHA_HDE_c: 1-4,7,10,13,16,19-Docosahexaenoyl-sn-glycerol-3-phosphate O-acyltransferase (C16:1(9Z)) (CoA Substrate) | 1-4,7,10,13,16,19-Docosahexaenoyl-sn-glycerol-3-phosphate + (9Z)-hexadecenoyl-CoA => CoA + 1-4,7,10,13,16,19-docosahexaenoyl-2-9-hexadecenoyl-sn-glycerol-3-phosphate | cytoplasm | - | 302778 or 302917 | -
PAPA_DHA_HDE_c: Phosphatidate phosphatase (22:6(4Z,7Z,10Z,13Z,16Z,19Z)/16:1(9Z)) | H2O + 1-4,7,10,13,16,19-docosahexaenoyl-2-9-hexadecenoyl-sn-glycerol-3-phosphate => 1,2-Diacyl-sn-glycerol(22:6(4Z,7Z,10Z,13Z,16Z,19Z)/16:1(9Z)) + Phosphate | cytoplasm | - | 309510 or 302974 or 311170 | -
DAGK_DHA_HDE_c: Diacylglycerol kinase(22:6(4Z,7Z,10Z,13Z,16Z,19Z)/16:1(9Z)) | 1,2-Diacyl-sn-glycerol(22:6(4Z,7Z,10Z,13Z,16Z,19Z)/16:1(9Z)) + ATP => ADP + H+ + 1-4,7,10,13,16,19-docosahexaenoyl-2-9-hexadecenoyl-sn-glycerol-3-phosphate | cytoplasm | - | 306525 | -
AGPATCOA_DHA_STC_c: 1-4,7,10,13,16,19-Docosahexaenoyl-sn-glycerol-3-phosphate O-acyltransferase (C18:0) (CoA Substrate) | 1-4,7,10,13,16,19-Docosahexaenoyl-sn-glycerol-3-phosphate + Octadecanoyl-CoA => CoA + 1-4,7,10,13,16,19-docosahexaenoyl-2-octadecanoyl-sn-glycerol-3-phosphate | cytoplasm | - | 302778 or 302917 | -
PAPA_DHA_STC_c: Phosphatidate phosphatase (22:6(4Z,7Z,10Z,13Z,16Z,19Z)/18:0) | H2O + 1-4,7,10,13,16,19-docosahexaenoyl-2-octadecanoyl-sn-glycerol-3-phosphate => 1,2-Diacyl-sn-glycerol(22:6(4Z,7Z,10Z,13Z,16Z,19Z)/18:0) + Phosphate | cytoplasm | - | 309510 or 302974 or 311170 | -
DAGK_DHA_STC_c: Diacylglycerol kinase(22:6(4Z,7Z,10Z,13Z,16Z,19Z)/18:0) | 1,2-Diacyl-sn-glycerol(22:6(4Z,7Z,10Z,13Z,16Z,19Z)/18:0) + ATP => ADP + H+ + 1-4,7,10,13,16,19-docosahexaenoyl-2-octadecanoyl-sn-glycerol-3-phosphate | cytoplasm | - | 306525 | -
AGPATCOA_DHA_OLE_c: 1-4,7,10,13,16,19-Docosahexaenoyl-sn-glycerol-3-phosphate O-acyltransferase (C18:1(9Z)) (CoA Substrate) | 1-4,7,10,13,16,19-Docosahexaenoyl-sn-glycerol-3-phosphate + (9Z)-octadecenoyl-CoA => CoA + 1-4,7,10,13,16,19-docosahexaenoyl-2-9-octadecenoyl-sn-glycerol-3-phosphate | cytoplasm | - | 302778 or 302917 | -
PAPA_DHA_OLE_c: Phosphatidate phosphatase (22:6(4Z,7Z,10Z,13Z,16Z,19Z)/18:1(9Z)) | H2O + 1-4,7,10,13,16,19-docosahexaenoyl-2-9-octadecenoyl-sn-glycerol-3-phosphate => 1,2-Diacyl-sn-glycerol(22:6(4Z,7Z,10Z,13Z,16Z,19Z)/18:1(9Z)) + Phosphate | cytoplasm | - | 309510 or 302974 or 311170 | -
DAGK_DHA_OLE_c: Diacylglycerol kinase(22:6(4Z,7Z,10Z,13Z,16Z,19Z)/18:1(9Z)) | 1,2-Diacyl-sn-glycerol(22:6(4Z,7Z,10Z,13Z,16Z,19Z)/18:1(9Z)) + ATP => ADP + H+ + 1-4,7,10,13,16,19-docosahexaenoyl-2-9-octadecenoyl-sn-glycerol-3-phosphate | cytoplasm | - | 306525 | -
AGPATCOA_DHA_EPA_c: 1-4,7,10,13,16,19-Docosahexaenoyl-sn-glycerol-3-phosphate O-acyltransferase (C20:5(5Z,8Z,11Z,14Z,17Z)) (CoA Substrate) | 1-4,7,10,13,16,19-Docosahexaenoyl-sn-glycerol-3-phosphate + (5Z,8Z,11Z,14Z,17Z)-eicosapentaenoyl-CoA => CoA + 1-4,7,10,13,16,19-docosahexaenoyl-2-5,8,11,14,17-eicosapentaenoyl-sn-glycerol-3-phosphate | cytoplasm | - | 302778 or 302917 | -
PAPA_DHA_EPA_c: Phosphatidate phosphatase (22:6(4Z,7Z,10Z,13Z,16Z,19Z)/20:5(5Z,8Z,11Z,14Z,17Z)) | H2O + 1-4,7,10,13,16,19-docosahexaenoyl-2-5,8,11,14,17-eicosapentaenoyl-sn-glycerol-3-phosphate => 1,2-Diacyl-sn-glycerol(22:6(4Z,7Z,10Z,13Z,16Z,19Z)/20:5(5Z,8Z,11Z,14Z,17Z)) + Phosphate | cytoplasm | - | 309510 or 302974 or 311170 | -
DAGK_DHA_EPA_c: Diacylglycerol kinase(22:6(4Z,7Z,10Z,13Z,16Z,19Z)/20:5(5Z,8Z,11Z,14Z,17Z)) | 1,2-Diacyl-sn-glycerol(22:6(4Z,7Z,10Z,13Z,16Z,19Z)/20:5(5Z,8Z,11Z,14Z,17Z)) + ATP => ADP + H+ + 1-4,7,10,13,16,19-docosahexaenoyl-2-5,8,11,14,17-eicosapentaenoyl-sn-glycerol-3-phosphate | cytoplasm | - | 306525 | -
AGPATCOA_DHA_DHA_c: 1-4,7,10,13,16,19-Docosahexaenoyl-sn-glycerol-3-phosphate O-acyltransferase (C22:6(4Z,7Z,10Z,13Z,16Z,19Z)) (CoA Substrate) | 1-4,7,10,13,16,19-Docosahexaenoyl-sn-glycerol-3-phosphate + (4Z,7Z,10Z,13Z,16Z,19Z)-docosahexaenoyl-CoA => CoA + 1-4,7,10,13,16,19-docosahexaenoyl-2-4,7,10,13,16,19-docosahexaenoyl-sn-glycerol-3-phosphate | cytoplasm | - | 302778 or 302917 | -
PAPA_DHA_DHA_c: Phosphatidate phosphatase (22:6(4Z,7Z,10Z,13Z,16Z,19Z)/22:6(4Z,7Z,10Z,13Z,16Z,19Z)) | H2O + 1-4,7,10,13,16,19-docosahexaenoyl-2-4,7,10,13,16,19-docosahexaenoyl-sn-glycerol-3-phosphate => 1,2-Diacyl-sn-glycerol(22:6(4Z,7Z,10Z,13Z,16Z,19Z)/22:6(4Z,7Z,10Z,13Z,16Z,19Z)) + Phosphate | cytoplasm | - | 309510 or 302974 or 311170 | -
DAGK_DHA_DHA_c: Diacylglycerol kinase(22:6(4Z,7Z,10Z,13Z,16Z,19Z)/22:6(4Z,7Z,10Z,13Z,16Z,19Z)) | 1,2-Diacyl-sn-glycerol(22:6(4Z,7Z,10Z,13Z,16Z,19Z)/22:6(4Z,7Z,10Z,13Z,16Z,19Z)) + ATP => ADP + H+ + 1-4,7,10,13,16,19-docosahexaenoyl-2-4,7,10,13,16,19-docosahexaenoyl-sn-glycerol-3-phosphate | cytoplasm | - | 306525 | -
CHOPT_HDE_HDE_c: CDP-choline: diacylglycerol choline phosphotransferase (16:1(9Z)/16:1(9Z)) | 1,2-Diacyl-sn-glycerol(16:1(9Z)/16:1(9Z)) + CDP-choline => CMP + H+ + Phosphatidylcholine(16:1(9Z)/16:1(9Z)) | cytoplasm | - | 302316 or 303599 | -
DAGK_OLE_OLE_c: Diacylglycerol kinase(18:1(9Z)/18:1(9Z)) | 1,2-Diacyl-sn-glycerol(18:1(9Z)/18:1(9Z)) + ATP => ADP + H+ + 1-9-octadecenoyl-2-9-octadecenoyl-sn-glycerol-3-phosphate | cytoplasm | - | 306525 | -
DAGK_LNA_LNA_c: Diacylglycerol kinase(18:2(9Z,12Z)/18:2(9Z,12Z)) | 1,2-Diacyl-sn-glycerol(18:2(9Z,12Z)/18:2(9Z,12Z)) + ATP => ADP + H+ + 1-9,12-octadecadienoyl-2-9,12-octadecadienoyl-sn-glycerol-3-phosphate | cytoplasm | - | 306525 | -
CHOLK_m: Choline kinase | ATP + Choline => ADP + Choline phosphate + H+ | mitochondrion | 2.7.1.32 | 308315 | -
LPCAT_HDE_PALM_sn2_c: 2-lysophosphatidylcholine O-acyl transferase (16:1(9Z)/16:0) | 1-16:1(9Z)-2-lysophosphatidylcholine + Palmitoyl-CoA (C16:0) => CoA + Phosphatidylcholine(16:1(9Z)/16:0) | cytoplasm | - | 306112 | -
LPCAT_HDE_HDE_sn2_c: 2-lysophosphatidylcholine O-acyl transferase (16:1(9Z)/16:1(9Z)) | 1-16:1(9Z)-2-lysophosphatidylcholine + (9Z)-hexadecenoyl-CoA => CoA + Phosphatidylcholine(16:1(9Z)/16:1(9Z)) | cytoplasm | - | 306112 | -
LPCAT_HDE_STC_sn2_c: 2-lysophosphatidylcholine O-acyl transferase (16:1(9Z)/18:0) | 1-16:1(9Z)-2-lysophosphatidylcholine + Octadecanoyl-CoA => CoA + Phosphatidylcholine(16:1(9Z)/18:0) | cytoplasm | - | 306112 | -
LPCAT_HDE_OLE_sn2_c: 2-lysophosphatidylcholine O-acyl transferase (16:1(9Z)/18:1(9Z)) | 1-16:1(9Z)-2-lysophosphatidylcholine + (9Z)-octadecenoyl-CoA => CoA + Phosphatidylcholine(16:1(9Z)/18:1(9Z)) | cytoplasm | - | 306112 | -
LPCAT_HDE_LNA_sn2_c: 2-lysophosphatidylcholine O-acyl transferase (16:1(9Z)/18:2(9Z,12Z)) | 1-16:1(9Z)-2-lysophosphatidylcholine + (9Z,12Z)-octadecadienoyl-CoA => CoA + Phosphatidylcholine(16:1(9Z)/18:2(9Z,12Z)) | cytoplasm | - | 306112 | -
LPCAT_HDE_ALNA_sn2_c: 2-lysophosphatidylcholine O-acyl transferase (16:1(9Z)/18:3(9Z,12Z,15Z)) | 1-16:1(9Z)-2-lysophosphatidylcholine + (9Z,12Z,15Z)-octadecatrienoyl-CoA => CoA + Phosphatidylcholine(16:1(9Z)/18:3(9Z,12Z,15Z)) | cytoplasm | - | 306112 | -
LPCAT_HDE_GLNA_sn2_c: 2-lysophosphatidylcholine O-acyl transferase (16:1(9Z)/18:3(6Z,9Z,12Z)) | 1-16:1(9Z)-2-lysophosphatidylcholine + (6Z,9Z,12Z)-octadecatrienoyl-CoA => CoA + Phosphatidylcholine(16:1(9Z)/18:3(6Z,9Z,12Z)) | cytoplasm | - | 306112 | -
LPCAT_HDE_EPA_sn2_c: 2-lysophosphatidylcholine O-acyl transferase (16:1(9Z)/20:5(5Z,8Z,11Z,14Z,17Z)) | 1-16:1(9Z)-2-lysophosphatidylcholine + (5Z,8Z,11Z,14Z,17Z)-eicosapentaenoyl-CoA => CoA + Phosphatidylcholine(16:1(9Z)/20:5(5Z,8Z,11Z,14Z,17Z)) | cytoplasm | - | 306112 | -
LPCAT_HDE_DHA_sn2_c: 2-lysophosphatidylcholine O-acyl transferase (16:1(9Z)/22:6(4Z,7Z,10Z,13Z,16Z,19Z)) | 1-16:1(9Z)-2-lysophosphatidylcholine + (4Z,7Z,10Z,13Z,16Z,19Z)-docosahexaenoyl-CoA => CoA + Phosphatidylcholine(16:1(9Z)/22:6(4Z,7Z,10Z,13Z,16Z,19Z)) | cytoplasm | - | 306112 | -
LPCAT_HDE_ARA_sn2_c: 2-lysophosphatidylcholine O-acyl transferase (16:1(9Z)/20:4(5Z,8Z,11Z,14Z)) | 1-16:1(9Z)-2-lysophosphatidylcholine + (5Z,8Z,11Z,14Z)-eicosatetraenoyl-CoA => CoA + Phosphatidylcholine(16:1(9Z)/20:4(5Z,8Z,11Z,14Z)) | cytoplasm | - | 306112 | -
LPCAT_LNA_LNA_sn2_c: 2-lysophosphatidylcholine O-acyl transferase (18:2(9Z,12Z)/18:2(9Z,12Z)) | 1-18:2(9Z,12Z)-2-lysophosphatidylcholine + (9Z,12Z)-octadecadienoyl-CoA => CoA + Phosphatidylcholine(18:2(9Z,12Z)/18:2(9Z,12Z)) | cytoplasm | - | 306112 | -
LPCAT_EPA_PALM_sn2_c: 2-lysophosphatidylcholine O-acyl transferase (20:5(5Z,8Z,11Z,14Z,17Z)/16:0) | 1-20:5(5Z,8Z,11Z,14Z,17Z)-2-lysophosphatidylcholine + Palmitoyl-CoA (C16:0) => CoA + Phosphatidylcholine(20:5(5Z,8Z,11Z,14Z,17Z)/16:0) | cytoplasm | - | 306112 | -
LPCAT_EPA_HDE_sn2_c: 2-lysophosphatidylcholine O-acyl transferase (20:5(5Z,8Z,11Z,14Z,17Z)/16:1(9Z)) | 1-20:5(5Z,8Z,11Z,14Z,17Z)-2-lysophosphatidylcholine + (9Z)-hexadecenoyl-CoA => CoA + Phosphatidylcholine(20:5(5Z,8Z,11Z,14Z,17Z)/16:1(9Z)) | cytoplasm | - | 306112 | -
LPCAT_EPA_STC_sn2_c: 2-lysophosphatidylcholine O-acyl transferase (20:5(5Z,8Z,11Z,14Z,17Z)/18:0) | 1-20:5(5Z,8Z,11Z,14Z,17Z)-2-lysophosphatidylcholine + Octadecanoyl-CoA => CoA + Phosphatidylcholine(20:5(5Z,8Z,11Z,14Z,17Z)/18:0) | cytoplasm | - | 306112 | -
LPCAT_EPA_OLE_sn2_c: 2-lysophosphatidylcholine O-acyl transferase (20:5(5Z,8Z,11Z,14Z,17Z)/18:1(9Z)) | 1-20:5(5Z,8Z,11Z,14Z,17Z)-2-lysophosphatidylcholine + (9Z)-octadecenoyl-CoA => CoA + Phosphatidylcholine(20:5(5Z,8Z,11Z,14Z,17Z)/18:1(9Z)) | cytoplasm | - | 306112 | -
LPCAT_EPA_LNA_sn2_c: 2-lysophosphatidylcholine O-acyl transferase (20:5(5Z,8Z,11Z,14Z,17Z)/18:2(9Z,12Z)) | 1-20:5(5Z,8Z,11Z,14Z,17Z)-2-lysophosphatidylcholine + (9Z,12Z)-octadecadienoyl-CoA => CoA + Phosphatidylcholine(20:5(5Z,8Z,11Z,14Z,17Z)/18:2(9Z,12Z)) | cytoplasm | - | 306112 | -
LPCAT_EPA_ALNA_sn2_c: 2-lysophosphatidylcholine O-acyl transferase (20:5(5Z,8Z,11Z,14Z,17Z)/18:3(9Z,12Z,15Z)) | 1-20:5(5Z,8Z,11Z,14Z,17Z)-2-lysophosphatidylcholine + (9Z,12Z,15Z)-octadecatrienoyl-CoA => CoA + Phosphatidylcholine(20:5(5Z,8Z,11Z,14Z,17Z)/18:3(9Z,12Z,15Z)) | cytoplasm | - | 306112 | -
LPCAT_EPA_GLNA_sn2_c: 2-lysophosphatidylcholine O-acyl transferase (20:5(5Z,8Z,11Z,14Z,17Z)/18:3(6Z,9Z,12Z)) | 1-20:5(5Z,8Z,11Z,14Z,17Z)-2-lysophosphatidylcholine + (6Z,9Z,12Z)-octadecatrienoyl-CoA => CoA + Phosphatidylcholine(20:5(5Z,8Z,11Z,14Z,17Z)/18:3(6Z,9Z,12Z)) | cytoplasm | - | 306112 | -
LPCAT_EPA_EPA_sn2_c: 2-lysophosphatidylcholine O-acyl transferase (20:5(5Z,8Z,11Z,14Z,17Z)/20:5(5Z,8Z,11Z,14Z,17Z)) | 1-20:5(5Z,8Z,11Z,14Z,17Z)-2-lysophosphatidylcholine + (5Z,8Z,11Z,14Z,17Z)-eicosapentaenoyl-CoA => CoA + Phosphatidylcholine(20:5(5Z,8Z,11Z,14Z,17Z)/20:5(5Z,8Z,11Z,14Z,17Z)) | cytoplasm | - | 306112 | -
LPCAT_EPA_DHA_sn2_c: 2-lysophosphatidylcholine O-acyl transferase (20:5(5Z,8Z,11Z,14Z,17Z)/22:6(4Z,7Z,10Z,13Z,16Z,19Z)) | 1-20:5(5Z,8Z,11Z,14Z,17Z)-2-lysophosphatidylcholine + (4Z,7Z,10Z,13Z,16Z,19Z)-docosahexaenoyl-CoA => CoA + Phosphatidylcholine(20:5(5Z,8Z,11Z,14Z,17Z)/22:6(4Z,7Z,10Z,13Z,16Z,19Z)) | cytoplasm | - | 306112 | -
LPCAT_EPA_ARA_sn2_c: 2-lysophosphatidylcholine O-acyl transferase (20:5(5Z,8Z,11Z,14Z,17Z)/20:4(5Z,8Z,11Z,14Z)) | 1-20:5(5Z,8Z,11Z,14Z,17Z)-2-lysophosphatidylcholine + (5Z,8Z,11Z,14Z)-eicosatetraenoyl-CoA => CoA + Phosphatidylcholine(20:5(5Z,8Z,11Z,14Z,17Z)/20:4(5Z,8Z,11Z,14Z)) | cytoplasm | - | 306112 | -
LPEAT_EPA_EPA_sn2_c: 2-lysophosphatidylethanolamine O-acyl transferase (20:5(5Z,8Z,11Z,14Z,17Z)/20:5(5Z,8Z,11Z,14Z,17Z)) | 1-20:5(5Z,8Z,11Z,14Z,17Z)-2-lysophosphatidylethanolamine + (5Z,8Z,11Z,14Z,17Z)-eicosapentaenoyl-CoA => CoA + Phosphatidylethanolamine(20:5(5Z,8Z,11Z,14Z,17Z)/20:5(5Z,8Z,11Z,14Z,17Z)) | cytoplasm | - | 306112 | -
LPCH1619Z_sn1_c: Lysophosphatidylcholine hydrolase (16:1(9Z)) | 1-16:1(9Z)-2-lysophosphatidylcholine + H2O => sn-Glycero-3-phosphocholine + H+ + (9Z)-hexadecenoate | cytoplasm | - | 301571 or 310597 | -
LPCH1829Z12Z_sn1_c: Lysophosphatidylcholine hydrolase (18:2(9Z,12Z)) | 1-18:2(9Z,12Z)-2-lysophosphatidylcholine + H2O => sn-Glycero-3-phosphocholine + H+ + (9Z,12Z)-octadecadienoate | cytoplasm | - | 301571 or 310597 | -
LPCH2055Z8Z11Z14Z17Z_sn1_c: Lysophosphatidylcholine hydrolase (20:5(5Z,8Z,11Z,14Z,17Z)) | 1-20:5(5Z,8Z,11Z,14Z,17Z)-2-lysophosphatidylcholine + H2O => sn-Glycero-3-phosphocholine + H+ + (5Z,8Z,11Z,14Z,17Z)-eicosapentaenoic acid | cytoplasm | - | 301571 or 310597 | -
LPEH2055Z8Z11Z14Z17Z_sn1_c: Lysophosphatidylethanolamine hydrolase (20:5(5Z,8Z,11Z,14Z,17Z)) | 1-20:5(5Z,8Z,11Z,14Z,17Z)-2-lysophosphatidylethanolamine + H2O => sn-Glycero-3-phosphoethanolamine + H+ + (5Z,8Z,11Z,14Z,17Z)-eicosapentaenoic acid | cytoplasm | - | 301571 or 310597 | -
PGPS_HDE_PALM_h: Phosphatidylglycerol phosphate synthetase (16:1(9Z)/16:0) chloroplast | CDP-1,2-diacyl-sn-glycerol(16:1(9Z)/16:0) + Glycerol 3-phosphate => CMP + H+ + Phosphatidylglycerophosphate(16:1(9Z)/16:0) | chloroplast | - | 302837 | -
PGPP_HDE_PALM_h: Phosphatidylglycerol phosphate phosphatase (16:1(9Z)/16:0) chloroplast | H2O + Phosphatidylglycerophosphate(16:1(9Z)/16:0) => Phosphatidylglycerol(16:1(9Z)/16:0) + Phosphate | chloroplast | - | - | -
PGPS_EPA_PALM_h: Phosphatidylglycerol phosphate synthetase (20:5(5Z,8Z,11Z,14Z,17Z)/16:0) chloroplast | CDP-1,2-diacyl-sn-glycerol(20:5(5Z,8Z,11Z,14Z,17Z)/16:0) + Glycerol 3-phosphate => CMP + H+ + Phosphatidylglycerophosphate(20:5(5Z,8Z,11Z,14Z,17Z)/16:0) | chloroplast | - | 302837 | -
PGPP_EPA_PALM_h: Phosphatidylglycerol phosphate phosphatase (20:5(5Z,8Z,11Z,14Z,17Z)/16:0) chloroplast | H2O + Phosphatidylglycerophosphate(20:5(5Z,8Z,11Z,14Z,17Z)/16:0) => Phosphatidylglycerol(20:5(5Z,8Z,11Z,14Z,17Z)/16:0) + Phosphate | chloroplast | - | - | -
PGD3TDS_EPA_HDE3T_h: Phosphatidylglycerol sn-2 palmitoyl delta 3 desaturase (20:5(5Z,8Z,11Z,14Z,17Z)/16:1(3E)) chloroplast | 2 Ferredoxin (reduced) [2Fe-2S] + 2 H+ + Oxygen + Phosphatidylglycerol(20:5(5Z,8Z,11Z,14Z,17Z)/16:0) => 2 Ferredoxin (oxidized) [2Fe-2S] + 2 H2O + Phosphatidylglycerol(20:5(5Z,8Z,11Z,14Z,17Z)/16:1(3E)) | chloroplast | - | 301225 | -
G3PDH_m: glycerol-3-phosphate dehydrogenase (NAD) | Glycerol 3-phosphate + Ubiquinone-9 <=> Dihydroxyacetone phosphate + Ubiquinol-9 | mitochondrion | - | 304608 | -
PAPA_STC_HDE_h: Phosphatidate phosphatase (18:0/16:1(9Z)) | H2O + 1-octadecanoyl-2-9-hexadecenoyl-sn-glycerol-3-phosphate => 1,2-Diacyl-sn-glycerol(18:0/16:1(9Z)) + Phosphate | chloroplast | - | 304892 | -
PAPA_HDE_OLE_h: Phosphatidate phosphatase (16:1(9Z)/18:1(9Z)) | H2O + 1-9-hexadecenoyl-2-9-octadecenoyl-sn-glycerol-3-phosphate => 1,2-Diacyl-sn-glycerol(16:1(9Z)/18:1(9Z)) + Phosphate | chloroplast | - | 304892 | -
LPCAT_EPA_HDDE_c: 2-lysophosphatidylcholine O-acyl transferase (20:5(5Z,8Z,11Z,14Z,17Z)/16:2(9Z,12Z)) | 1-20:5(5Z,8Z,11Z,14Z,17Z)-2-lysophosphatidylcholine + (9Z,12Z)-hexadecadienyl-CoA => CoA + Phosphatidylcholine (20:5(5Z,8Z,11Z,14Z,17Z)/16:2(9Z,12Z)) | cytoplasm | - | 306112 | -
G3PAT182_9_12_c: glycerol-3-phosphate: acyl-coa acyltransferase C18:2(9Z,12Z) | Glycerol 3-phosphate + (9Z,12Z)-octadecadienoyl-CoA => 1-octadec-9-12-dienoyl-sn-glycerol 3-phosphate + CoA | cytoplasm | - | 300348 | -
AGPATCOA_LNA_LNA_c: 1-(9Z,12Z)-octadecadienoyl-sn-glycerol-3-phosphate O-acyltransferase (18:2(9Z,12Z)) (CoA Substrate) | 1-octadec-9-12-dienoyl-sn-glycerol 3-phosphate + (9Z,12Z)-octadecadienoyl-CoA => CoA + 1-9,12-octadecadienoyl-2-9,12-octadecadienoyl-sn-glycerol-3-phosphate | cytoplasm | - | 302778 or 302917 | -
CHOPT_LNA_LNA_c: CDP-choline: diacylglycerol choline phosphotransferase (18:2(9Z,12Z)/18:2(9Z,12Z)) | 1,2-Diacyl-sn-glycerol(18:2(9Z,12Z)/18:2(9Z,12Z)) + CDP-choline => CMP + H+ + Phosphatidylcholine(18:2(9Z,12Z)/18:2(9Z,12Z)) | cytoplasm | - | 302316 or 303599 | -
PAPA_OLE_PALM_c: Phosphatidate phosphatase (18:1(9Z)/16:0) | H2O + 1-9-octadecenoyl-2-hexadecanoyl-sn-glycerol-3-phosphate => 1,2-Diacyl-sn-glycerol(18:1(9Z)/16:0) + Phosphate | cytoplasm | - | 309510 or 302974 or 311170 | -
DAGK_OLE_PALM_c: Diacylglycerol kinase(18:1(9Z)/16:0) | 1,2-Diacyl-sn-glycerol(18:1(9Z)/16:0) + ATP => ADP + H+ + 1-9-octadecenoyl-2-hexadecanoyl-sn-glycerol-3-phosphate | cytoplasm | - | 306525 | -
PAPA_HDE_LNA_c: Phosphatidate phosphatase(16:1(9Z)/18:2(9Z,12Z)) | H2O + 1-9-hexadecenoyl-2-9,12-octadecadienoyl-sn-glycerol-3-phosphate => 1,2-Diacyl-sn-glycerol(16:1(9Z)/18:2(9Z,12Z)) + Phosphate | cytoplasm | - | 309510 or 302974 or 311170 | -
DAGK_HDE_LNA_c: Diacylglycerol kinase(16:1(9Z)/18:2(9Z,12Z)) | 1,2-Diacyl-sn-glycerol(16:1(9Z)/18:2(9Z,12Z)) + ATP => ADP + H+ + 1-9-hexadecenoyl-2-9,12-octadecadienoyl-sn-glycerol-3-phosphate | cytoplasm | - | 306525 | -
PAPA_EPA_LNA_c: Phosphatidate phosphatase(20:5(5Z,8Z,11Z,14Z,17Z)/18:2(9Z,12Z)) | H2O + 1-5,8,11,14,17-eicosapentaenoyl-2-9,12-octadecadienoyl-sn-glycerol-3-phosphate => 1,2-Diacyl-sn-glycerol(20:5(5Z,8Z,11Z,14Z,17Z)/18:2(9Z,12Z)) + Phosphate | cytoplasm | - | 309510 or 302974 or 311170 | -
DAGK_EPA_LNA_c: Diacylglycerol kinase(20:5(5Z,8Z,11Z,14Z,17Z)/18:2(9Z,12Z)) | 1,2-Diacyl-sn-glycerol(20:5(5Z,8Z,11Z,14Z,17Z)/18:2(9Z,12Z)) + ATP => ADP + H+ + 1-5,8,11,14,17-eicosapentaenoyl-2-9,12-octadecadienoyl-sn-glycerol-3-phosphate | cytoplasm | - | 306525 | -
PAPA_HDE_GLNA_c: Phosphatidate phosphatase(16:1(9Z)/18:3(6Z,9Z,12Z)) | H2O + 1-9-hexadecenoyl-2-6,9,12-octadecatrienoyl-sn-glycerol-3-phosphate => 1,2-Diacyl-sn-glycerol(16:1(9Z)/18:3(6Z,9Z,12Z)) + Phosphate | cytoplasm | - | 309510 or 302974 or 311170 | -
DAGK_HDE_GLNA_c: Diacylglycerol kinase(16:1(9Z)/18:3(6Z,9Z,12Z)) | 1,2-Diacyl-sn-glycerol(16:1(9Z)/18:3(6Z,9Z,12Z)) + ATP => ADP + H+ + 1-9-hexadecenoyl-2-6,9,12-octadecatrienoyl-sn-glycerol-3-phosphate | cytoplasm | - | 306525 | -
PAPA_EPA_GLNA_c: Phosphatidate phosphatase(20:5(5Z,8Z,11Z,14Z,17Z)/18:3(6Z,9Z,12Z)) | H2O + 1-5,8,11,14,17-eicosapentaenoyl-2-6,9,12-octadecatrienoyl-sn-glycerol-3-phosphate => 1,2-Diacyl-sn-glycerol(20:5(5Z,8Z,11Z,14Z,17Z)/18:3(6Z,9Z,12Z)) + Phosphate | cytoplasm | - | 309510 or 302974 or 311170 | -
DAGK_EPA_GLNA_c: Diacylglycerol kinase(20:5(5Z,8Z,11Z,14Z,17Z)/18:3(6Z,9Z,12Z)) | 1,2-Diacyl-sn-glycerol(20:5(5Z,8Z,11Z,14Z,17Z)/18:3(6Z,9Z,12Z)) + ATP => ADP + H+ + 1-5,8,11,14,17-eicosapentaenoyl-2-6,9,12-octadecatrienoyl-sn-glycerol-3-phosphate | cytoplasm | - | 306525 | -
PAPA_HDE_ALNA_c: Phosphatidate phosphatase(16:1(9Z)/18:3(9Z,12Z,15Z)) | H2O + 1-9-hexadecenoyl-2-9,12,15-octadecatrienoyl-sn-glycerol-3-phosphate => 1,2-Diacyl-sn-glycerol(16:1(9Z)/18:3(9Z,12Z,15Z)) + Phosphate | cytoplasm | - | 309510 or 302974 or 311170 | -
DAGK_HDE_ALNA_c: Diacylglycerol kinase(16:1(9Z)/18:3(9Z,12Z,15Z)) | 1,2-Diacyl-sn-glycerol(16:1(9Z)/18:3(9Z,12Z,15Z)) + ATP => ADP + H+ + 1-9-hexadecenoyl-2-9,12,15-octadecatrienoyl-sn-glycerol-3-phosphate | cytoplasm | - | 306525 | -
PAPA_EPA_ALNA_c: Phosphatidate phosphatase(20:5(5Z,8Z,11Z,14Z,17Z)/18:3(9Z,12Z,15Z)) | H2O + 1-5,8,11,14,17-eicosapentaenoyl-2-9,12,15-octadecatrienoyl-sn-glycerol-3-phosphate => 1,2-Diacyl-sn-glycerol(20:5(5Z,8Z,11Z,14Z,17Z)/18:3(9Z,12Z,15Z)) + Phosphate | cytoplasm | - | 309510 or 302974 or 311170 | -
DAGK_EPA_ALNA_c: Diacylglycerol kinase(20:5(5Z,8Z,11Z,14Z,17Z)/18:3(9Z,12Z,15Z)) | 1,2-Diacyl-sn-glycerol(20:5(5Z,8Z,11Z,14Z,17Z)/18:3(9Z,12Z,15Z)) + ATP => ADP + H+ + 1-5,8,11,14,17-eicosapentaenoyl-2-9,12,15-octadecatrienoyl-sn-glycerol-3-phosphate | cytoplasm | - | 306525 | -
PAPA_HDE_ARA_c: Phosphatidate phosphatase(16:1(9Z)/20:4(5Z,8Z,11Z,14Z)) | H2O + 1-9-hexadecenoyl-2-5,8,11,14-eicosatetraenoyl-sn-glycerol-3-phosphate => 1,2-Diacyl-sn-glycerol(16:1(9Z)/20:4(5Z,8Z,11Z,14Z)) + Phosphate | cytoplasm | - | 309510 or 302974 or 311170 | -
DAGK_HDE_ARA_c: Diacylglycerol kinase(16:1(9Z)/20:4(5Z,8Z,11Z,14Z)) | 1,2-Diacyl-sn-glycerol(16:1(9Z)/20:4(5Z,8Z,11Z,14Z)) + ATP => ADP + H+ + 1-9-hexadecenoyl-2-5,8,11,14-eicosatetraenoyl-sn-glycerol-3-phosphate | cytoplasm | - | 306525 | -
PAPA_EPA_ARA_c: Phosphatidate phosphatase(20:5(5Z,8Z,11Z,14Z,17Z)/20:4(5Z,8Z,11Z,14Z)) | H2O + 1-5,8,11,14,17-eicosapentaenoyl-2-5,8,11,14-eicosatetraenoyl-sn-glycerol-3-phosphate => 1,2-Diacyl-sn-glycerol(20:5(5Z,8Z,11Z,14Z,17Z)/20:4(5Z,8Z,11Z,14Z)) + Phosphate | cytoplasm | - | 309510 or 302974 or 311170 | -
DAGK_EPA_ARA_c: Diacylglycerol kinase(20:5(5Z,8Z,11Z,14Z,17Z)/20:4(5Z,8Z,11Z,14Z)) | 1,2-Diacyl-sn-glycerol(20:5(5Z,8Z,11Z,14Z,17Z)/20:4(5Z,8Z,11Z,14Z)) + ATP => ADP + H+ + 1-5,8,11,14,17-eicosapentaenoyl-2-5,8,11,14-eicosatetraenoyl-sn-glycerol-3-phosphate | cytoplasm | - | 306525 | -